PHAs Metabolism in an organism or community that the file does not name
Subsystem of SRR9222132.asm1 (Gibbons-Lab/2021_microbiome_course_data), a genome-scale metabolic model of an organism or community that the file does not name. It holds 71 reactions and 2 genes.
The model file names no subsystems; reactions are grouped by the subsystem or pathway that their identifiers have in BiGG, VMH, KEGG or MetaCyc, so a group may be only a fragment of its pathway.

1. 3 Hydroxyacyl ACPCoA Transacylase
   (R)-3-Hydroxyoctanoyl-[acyl-carrier protein] + Coenzyme A ⇌ Acyl carrier protein + (R)-Hydroxyoctanoyl-CoA  (cytosol)

2. R hydroxy acyl CoA thioesterase  C80
   (R)-Hydroxyoctanoyl-CoA + H2O → 3 hydroxyoctanoic acid + Coenzyme A + H+  (cytosol)

3. R 3 Hydroxyacid Acyl CoA Synthetase  C80
   3 hydroxyoctanoic acid + ATP + Coenzyme A → (R)-Hydroxyoctanoyl-CoA + AMP + Diphosphate  (cytosol)
   Genes: k141_11_62

4. 3R  3 Hydroxyacyl CoANADP oxidoreductase, EC 1.1.1.36
   3-Oxooctanoyl-CoA + H+ + Nicotinamide adenine dinucleotide phosphate - reduced ⇌ (R)-Hydroxyoctanoyl-CoA + Nicotinamide adenine dinucleotide phosphate  (cytosol)
   Genes: k141_114_15

5. R 3 Hydroxyacid Acyl CoA Synthetase  C40
   ATP + (R)-3-Hydroxybutanoate + Coenzyme A → (R)-3-Hydroxybutyryl-CoA + AMP + Diphosphate  (cytosol)
   Genes: k141_11_62

6. 3R  3 Hydroxyacyl CoANADP oxidoreductase, EC 1.1.1.36
   3-Oxodecanoyl-CoA + H+ + Nicotinamide adenine dinucleotide phosphate - reduced ⇌ (R)-Hydroxydecanoyl-CoA + Nicotinamide adenine dinucleotide phosphate  (cytosol)
   Genes: k141_114_15

7. R hydroxy acyl CoA thioesterase  C100
   (R)-Hydroxydecanoyl-CoA + H2O → 3 hydroxydecanoic acid + Coenzyme A + H+  (cytosol)

8. R 3 Hydroxyacid Acyl CoA Synthetase  C100
   3 hydroxydecanoic acid + ATP + Coenzyme A → (R)-Hydroxydecanoyl-CoA + AMP + Diphosphate  (cytosol)
   Genes: k141_11_62

9. R  Hydroxyacyl CoANADP oxidoreductase
   3-Oxododecanoyl-CoA + H+ + Nicotinamide adenine dinucleotide phosphate - reduced ⇌ (R)-3-Hydroxydodecanoyl-CoA + Nicotinamide adenine dinucleotide phosphate  (cytosol)
   Genes: k141_114_15

10. R hydroxy acyl CoA thioesterase  C120
   (R)-3-Hydroxydodecanoyl-CoA + H2O → 3 Hydroxydodecanoic acid + Coenzyme A + H+  (cytosol)

11. R 3 Hydroxyacid Acyl CoA Synthetase  C120
   3 Hydroxydodecanoic acid + ATP + Coenzyme A → (R)-3-Hydroxydodecanoyl-CoA + AMP + Diphosphate  (cytosol)
   Genes: k141_11_62

12. R  Hydroxyacyl CoANADP oxidoreductase
   3 oxo 5Z dodedecenyl CoA + H+ + Nicotinamide adenine dinucleotide phosphate - reduced ⇌ (R)-Hydroxydodecanoyl-5-en-CoA + Nicotinamide adenine dinucleotide phosphate  (cytosol)
   Genes: k141_114_15

13. R hydroxy acyl CoA thioesterase  C121
   (R)-Hydroxydodecanoyl-5-en-CoA + H2O → 3 Hydroxydodecanoic 5 en acid + Coenzyme A + H+  (cytosol)

14. R 3 Hydroxyacid Acyl CoA Synthetase  C121
   3 Hydroxydodecanoic 5 en acid + ATP + Coenzyme A → (R)-Hydroxydodecanoyl-5-en-CoA + AMP + Diphosphate  (cytosol)
   Genes: k141_11_62

15. R  Hydroxyacyl CoANADP oxidoreductase
   3 oxo 6Z dodedecenyl CoA + H+ + Nicotinamide adenine dinucleotide phosphate - reduced ⇌ 3 hydroxy 6Z dodedecenyl CoA + Nicotinamide adenine dinucleotide phosphate  (cytosol)
   Genes: k141_114_15

16. R hydroxy acyl CoA thioesterase  C121d6
   3 hydroxy 6Z dodedecenyl CoA + H2O → 3 Hydroxydodecanoic 6 en acid + Coenzyme A + H+  (cytosol)

17. R 3 Hydroxyacid Acyl CoA Synthetase  C121d6
   3 Hydroxydodecanoic 6 en acid + ATP + Coenzyme A → 3 hydroxy 6Z dodedecenyl CoA + AMP + Diphosphate  (cytosol)
   Genes: k141_11_62

18. 3R  3 Hydroxyacyl CoANADP oxidoreductase, EC 1.1.1.36
   3-Oxotetradecanoyl-CoA + H+ + Nicotinamide adenine dinucleotide phosphate - reduced ⇌ (R)-3-hydroxytetradecanoyl-coa + Nicotinamide adenine dinucleotide phosphate  (cytosol)
   Genes: k141_114_15

19. 3 hydroxyacyl Coa dehydratase   3R  3 hydroxytetradecanoyl CoA
   (R)-3-hydroxytetradecanoyl-coa ⇌ H2O + Trans-Tetradec-2-enoyl-CoA  (cytosol)

20. R hydroxy acyl CoA thioesterase  C140
   (R)-3-hydroxytetradecanoyl-coa + H2O → 3 Hydroxytetradecanoic acid + Coenzyme A + H+  (cytosol)

21. R 3 Hydroxyacid Acyl CoA Synthetase  C140
   3 Hydroxytetradecanoic acid + ATP + Coenzyme A → (R)-3-hydroxytetradecanoyl-coa + AMP + Diphosphate  (cytosol)
   Genes: k141_11_62

22. R  Hydroxyacyl CoANADP oxidoreductase
   3 oxo 5Z tetradecenyl CoA + H+ + Nicotinamide adenine dinucleotide phosphate - reduced ⇌ 3 hydroxy 5Z tetradecenyl CoA + Nicotinamide adenine dinucleotide phosphate  (cytosol)
   Genes: k141_114_15

23. R hydroxy acyl CoA thioesterase  C141
   3 hydroxy 5Z tetradecenyl CoA + H2O → 3 hydroxy 5Z tetradecenic acid + Coenzyme A + H+  (cytosol)

24. R 3 Hydroxyacid Acyl CoA Synthetase  C141
   3 hydroxy 5Z tetradecenic acid + ATP + Coenzyme A → 3 hydroxy 5Z tetradecenyl CoA + AMP + Diphosphate  (cytosol)
   Genes: k141_11_62

25. R  Hydroxyacyl CoANADP oxidoreductase
   3 oxo 7Z tetradecenyl CoA + H+ + Nicotinamide adenine dinucleotide phosphate - reduced ⇌ (R)-3-hydroxy-cis-myristol-7-eoyl-CoA + Nicotinamide adenine dinucleotide phosphate  (cytosol)
   Genes: k141_114_15

26. R hydroxy acyl CoA thioesterase  C141
   (R)-3-hydroxy-cis-myristol-7-eoyl-CoA + H2O → 3 hydroxy cis myristol 7 en + Coenzyme A + H+  (cytosol)

27. R 3 Hydroxyacid Acyl CoA Synthetase  C141
   3 hydroxy cis myristol 7 en + ATP + Coenzyme A → (R)-3-hydroxy-cis-myristol-7-eoyl-CoA + AMP + Diphosphate  (cytosol)
   Genes: k141_11_62

28. R  Hydroxyacyl CoANADP oxidoreductase
   3 oxo 5Z 8Z tetradec dienyl CoA + H+ + Nicotinamide adenine dinucleotide phosphate - reduced ⇌ 3 hydroxy 5Z 8Z tetradecedienyl CoA + Nicotinamide adenine dinucleotide phosphate  (cytosol)
   Genes: k141_114_15

29. R hydroxy acyl CoA thioesterase  C142
   3 hydroxy 5Z 8Z tetradecedienyl CoA + H2O → 3 hydroxy 5Z 8Z tetradecedienic acid + Coenzyme A + H+  (cytosol)

30. R 3 Hydroxyacid Acyl CoA Synthetase  C142
   3 hydroxy 5Z 8Z tetradecedienic acid + ATP + Coenzyme A → 3 hydroxy 5Z 8Z tetradecedienyl CoA + AMP + Diphosphate  (cytosol)
   Genes: k141_11_62

31. 3R  3 Hydroxyacyl CoANADP oxidoreductase, EC 1.1.1.36
   3-Oxohexanoyl-CoA + H+ + Nicotinamide adenine dinucleotide phosphate - reduced ⇌ (R)-Hydroxyhexanoyl-CoA + Nicotinamide adenine dinucleotide phosphate  (cytosol)
   Genes: k141_114_15

32. R hydroxy acyl CoA thioesterase  C60
   (R)-Hydroxyhexanoyl-CoA + H2O → 3 hydroxyhexanoic acid + Coenzyme A + H+  (cytosol)

33. R 3 Hydroxyacid Acyl CoA Synthetase  C60
   3 hydroxyhexanoic acid + ATP + Coenzyme A → (R)-Hydroxyhexanoyl-CoA + AMP + Diphosphate  (cytosol)
   Genes: k141_11_62

34. 3R  3 Hydroxyacyl CoANADP oxidoreductase
   3 oxoheptanoyl CoA + H+ + Nicotinamide adenine dinucleotide phosphate - reduced ⇌ 3 Hydroxyheptanoyl CoA + Nicotinamide adenine dinucleotide phosphate  (cytosol)
   Genes: k141_114_15

35. R hydroxy acyl CoA thioesterase  C70
   3 Hydroxyheptanoyl CoA + H2O → 3 hydroxyheptanoic acid + Coenzyme A + H+  (cytosol)

36. R 3 Hydroxyacid Acyl CoA Synthetase  C70
   3 hydroxyheptanoic acid + ATP + Coenzyme A → 3 Hydroxyheptanoyl CoA + AMP + Diphosphate  (cytosol)
   Genes: k141_11_62

37. 3R  3 Hydroxyacyl CoANADP oxidoreductase
   3 Oxononanoyl CoA + H+ + Nicotinamide adenine dinucleotide phosphate - reduced ⇌ 3 Hydroxynonanoyl CoA + Nicotinamide adenine dinucleotide phosphate  (cytosol)
   Genes: k141_114_15

38. R hydroxy acyl CoA thioesterase  C90
   3 Hydroxynonanoyl CoA + H2O → 3 hydroxynonanoic acid + Coenzyme A + H+  (cytosol)

39. R 3 Hydroxyacid Acyl CoA Synthetase  C90
   3 hydroxynonanoic acid + ATP + Coenzyme A → 3 Hydroxynonanoyl CoA + AMP + Diphosphate  (cytosol)
   Genes: k141_11_62

40. R  Hydroxyacyl CoANADP oxidoreductase
   3 Oxophenyldecanoyl CoA + H+ + Nicotinamide adenine dinucleotide phosphate - reduced ⇌ 3 Hydroxyphenyldecanoyl CoA + Nicotinamide adenine dinucleotide phosphate  (cytosol)
   Genes: k141_114_15

41. R hydroxy phenyl acyl CoA thioesterase  Phenyl C100
   3 Hydroxyphenyldecanoyl CoA + H2O → 3 Hydroxy 10 phenyldecanoic acid + Coenzyme A + H+  (cytosol)

42. R 3 Hydroxyacid Acyl CoA Synthetase  Phenyl C100
   3 Hydroxy 10 phenyldecanoic acid + ATP + Coenzyme A → 3 Hydroxyphenyldecanoyl CoA + AMP + Diphosphate  (cytosol)
   Genes: k141_11_62

43. R  Hydroxyacyl CoANADP oxidoreductase
   3 Oxophenylbutanoyl CoA + H+ + Nicotinamide adenine dinucleotide phosphate - reduced ⇌ 3 Hydroxyphenylbutanoyl CoA + Nicotinamide adenine dinucleotide phosphate  (cytosol)
   Genes: k141_114_15

44. R hydroxy phenyl acyl CoA thioesterase  Phenyl C40
   3 Hydroxyphenylbutanoyl CoA + H2O → 3 Hydroxyphenylbutanoic acid + Coenzyme A + H+  (cytosol)

45. R 3 Hydroxyacid Acyl CoA Synthetase  Phenyl C40
   3 Hydroxyphenylbutanoic acid + ATP + Coenzyme A → 3 Hydroxyphenylbutanoyl CoA + AMP + Diphosphate  (cytosol)
   Genes: k141_11_62

46. R  Hydroxyacyl CoANADP oxidoreductase
   3 Oxophenylpentanoyl CoA + H+ + Nicotinamide adenine dinucleotide phosphate - reduced ⇌ 3 Hydroxyphenylpentanoyl CoA + Nicotinamide adenine dinucleotide phosphate  (cytosol)
   Genes: k141_114_15

47. R hydroxy phenyl acyl CoA thioesterase  Phenyl C50
   3 Hydroxyphenylpentanoyl CoA + H2O → 3 Hydroxy 5 phenylpentanoic acic + Coenzyme A + H+  (cytosol)

48. R 3 Hydroxyacid Acyl CoA Synthetase  Phenyl C50
   3 Hydroxy 5 phenylpentanoic acic + ATP + Coenzyme A → 3 Hydroxyphenylpentanoyl CoA + AMP + Diphosphate  (cytosol)
   Genes: k141_11_62

49. R  Hydroxyacyl CoANADP oxidoreductase
   3 Oxophenylhexanoyl CoA + H+ + Nicotinamide adenine dinucleotide phosphate - reduced ⇌ 3 Hydroxyphenylhexanoyl CoA + Nicotinamide adenine dinucleotide phosphate  (cytosol)
   Genes: k141_114_15

50. R hydroxy phenyl acyl CoA thioesterase  Phenyl C60
   3 Hydroxyphenylhexanoyl CoA + H2O → 3 Hydroxy 6 phenylhexanoic acid + Coenzyme A + H+  (cytosol)

51. R 3 Hydroxyacid Acyl CoA Synthetase  Phenyl C60
   3 Hydroxy 6 phenylhexanoic acid + ATP + Coenzyme A → 3 Hydroxyphenylhexanoyl CoA + AMP + Diphosphate  (cytosol)
   Genes: k141_11_62

52. R  Hydroxyacyl CoANADP oxidoreductase
   3 Oxophenylheptanoyl CoA + H+ + Nicotinamide adenine dinucleotide phosphate - reduced ⇌ 3 Hydroxyphenylheptanoyl CoA + Nicotinamide adenine dinucleotide phosphate  (cytosol)
   Genes: k141_114_15

53. R hydroxy phenyl acyl CoA thioesterase  Phenyl C70
   3 Hydroxyphenylheptanoyl CoA + H2O → 3 Hydroxy 7 phenylheptanoic acid + Coenzyme A + H+  (cytosol)

54. R 3 Hydroxyacid Acyl CoA Synthetase  Phenyl C70
   3 Hydroxy 7 phenylheptanoic acid + ATP + Coenzyme A → 3 Hydroxyphenylheptanoyl CoA + AMP + Diphosphate  (cytosol)
   Genes: k141_11_62

55. R  Hydroxyacyl CoANADP oxidoreductase
   3 Oxophenyloctanoyl CoA + H+ + Nicotinamide adenine dinucleotide phosphate - reduced ⇌ 3 Hydroxyphenyloctanoyl CoA + Nicotinamide adenine dinucleotide phosphate  (cytosol)
   Genes: k141_114_15

56. R hydroxy phenyl acyl CoA thioesterase  Phenyl C80
   3 Hydroxyphenyloctanoyl CoA + H2O → 3 Hydroxy 8 phenyloctanoic acid + Coenzyme A + H+  (cytosol)

57. R 3 Hydroxyacid Acyl CoA Synthetase  Phenyl C80
   3 Hydroxy 8 phenyloctanoic acid + ATP + Coenzyme A → 3 Hydroxyphenyloctanoyl CoA + AMP + Diphosphate  (cytosol)
   Genes: k141_11_62

58. R  Hydroxyacyl CoANADP oxidoreductase
   3 Oxophenylnonanoyl CoA + H+ + Nicotinamide adenine dinucleotide phosphate - reduced ⇌ 3 Hydroxyphenylnonanoyl CoA + Nicotinamide adenine dinucleotide phosphate  (cytosol)
   Genes: k141_114_15

59. R hydroxy phenyl acyl CoA thioesterase  Phenyl C90
   3 Hydroxyphenylnonanoyl CoA + H2O → 3 Hydroxy 9 phenylnonanoic acid + Coenzyme A + H+  (cytosol)

60. R 3 Hydroxyacid Acyl CoA Synthetase  Phenyl C90
   3 Hydroxy 9 phenylnonanoic acid + ATP + Coenzyme A → 3 Hydroxyphenylnonanoyl CoA + AMP + Diphosphate  (cytosol)
   Genes: k141_11_62

61. R  Hydroxyacyl CoANADP oxidoreductase
   3 Oxo 6 acetylthiohexanoyl CoA + H+ + Nicotinamide adenine dinucleotide phosphate - reduced ⇌ 3 Hydroxy 6 acetylthiohexanoyl CoA + Nicotinamide adenine dinucleotide phosphate  (cytosol)
   Genes: k141_114_15

62. R hydroxy acetylthio acyl CoA thioesterase  Acetylthio C60
   3 Hydroxy 6 acetylthiohexanoyl CoA + H2O → 3 Hydroxy 6acetylthiohexanoic acid + Coenzyme A + H+  (cytosol)

63. R 3 Hydroxyacid Acyl CoA Synthetase  Acetylthio C60
   3 Hydroxy 6acetylthiohexanoic acid + ATP + Coenzyme A → 3 Hydroxy 6 acetylthiohexanoyl CoA + AMP + Diphosphate  (cytosol)
   Genes: k141_11_62

64. R 3 Hydroxyacid Acyl CoA Synthetase  C101
   3 Hydroxy 4Z decenic acid + ATP + Coenzyme A → 3 Hydroxy 4Z decenoyl CoA + AMP + Diphosphate  (cytosol)
   Genes: k141_11_62

65. R hydroxy phenyl acyl CoA thioesterase  C101
   3 Hydroxy 4Z decenoyl CoA + H2O → 3 Hydroxy 4Z decenic acid + Coenzyme A + H+  (cytosol)

66. R 3 Hydroxyacid Acyl CoA Synthetase  C160
   3 Hydroxyhexadecanoic acid + ATP + Coenzyme A → 3 Hydroxyhexadecanoyl CoA + AMP + Diphosphate  (cytosol)
   Genes: k141_11_62

67. R hydroxy acyl CoA thioesterase  C160
   3 Hydroxyhexadecanoyl CoA + H2O → 3 Hydroxyhexadecanoic acid + Coenzyme A + H+  (cytosol)

68. R 3 Hydroxyacid Acyl CoA Synthetase  C50
   3 Hydroxypentanoic acid + ATP + Coenzyme A → 3 Hydroxpypentoyl CoA + AMP + Diphosphate  (cytosol)
   Genes: k141_11_62

69. R hydroxy acyl CoA thioesterase  C50
   3 Hydroxpypentoyl CoA + H2O → 3 Hydroxypentanoic acid + Coenzyme A + H+  (cytosol)

70. R 3 Hydroxyacid Acyl CoA Synthetase  Acetylthio C40
   3 Hydroxy 4 acetylthiobutanoic acid + ATP + Coenzyme A → 3 Hydroxy 4 acetylthiobutanyl CoA + AMP + Diphosphate  (cytosol)
   Genes: k141_11_62

71. R hydroxy acetylthio acyl CoA thioesterase  Acetylthio C40
   3 Hydroxy 4 acetylthiobutanyl CoA + H2O → 3 Hydroxy 4 acetylthiobutanoic acid + Coenzyme A + H+  (cytosol)